Organism: Mus musculus
Category: Metabolite Pathway / Metabolic

Reactions:
1. NADH + Dihydroxyacetone phosphate + Hydrogen Ion => NAD + Glycerol 3-phosphate; enzyme: Glycerol-3-phosphate dehydrogenase [NAD(+)], cytoplasmic (Gpd1)
2. alpha-Linolenoyl-CoA + Glycerol 3-phosphate => Coenzyme A + LPA(18:3(9Z,12Z,15Z)/0:0); enzyme: Glycerol-3-phosphate acyltransferase 1, mitochondrial (Gpam)
3. Transport: LPA(18:3(9Z,12Z,15Z)/0:0) [Mitochondrial Outer Membrane] => LPA(18:3(9Z,12Z,15Z)/0:0) [Endoplasmic Reticulum Membrane]
4. Eicosanoyl-CoA + LPA(18:3(9Z,12Z,15Z)/0:0) => Coenzyme A + PA(18:3(9Z,12Z,15Z)/20:0); enzyme: 1-acyl-sn-glycerol-3-phosphate acyltransferase beta (Agpat2)
5. Water + PA(18:3(9Z,12Z,15Z)/20:0) => DG(18:3(9Z,12Z,15Z)/20:0/0:0) + Phosphate; enzyme: Phosphatidate phosphatase LPIN1 (Lpin1)
6. DG(18:3(9Z,12Z,15Z)/20:0/0:0) + Adrenoyl-CoA => Coenzyme A + TG(18:3(9Z,12Z,15Z)/20:0/22:4(7Z,10Z,13Z,16Z)); enzyme: Diacylglycerol O-acyltransferase 1 (Dgat1)

Linked pathways:
Glycolysis via Dihydroxyacetone phosphate

Proteins:
Diacylglycerol O-acyltransferase 1 (Dgat1, Q9Z2A7); Glycerol-3-phosphate acyltransferase 1, mitochondrial (Gpam, Q61586); Phosphatidate phosphatase LPIN1 (Lpin1, Q91ZP3); 1-acyl-sn-glycerol-3-phosphate acyltransferase beta (Agpat2, Q8K3K7); Glycerol-3-phosphate dehydrogenase [NAD(+)], cytoplasmic (Gpd1, P13707)

Metabolites:
Adrenoyl-CoA; Coenzyme A; DG(18:3(9Z,12Z,15Z)/20:0/0:0); Dihydroxyacetone phosphate; Eicosanoyl-CoA; Glycerol 3-phosphate; Hydrogen Ion; LPA(18:3(9Z,12Z,15Z)/0:0); NAD; NADH; PA(18:3(9Z,12Z,15Z)/20:0); Phosphate; TG(18:3(9Z,12Z,15Z)/20:0/22:4(7Z,10Z,13Z,16Z)); Water; alpha-Linolenoyl-CoA

Summary:
A triglyceride (TG, triacylglycerol, TAG, or triacylglyceride) is an ester derived from glycerol and three fatty acids. Triglycerides are the main constituents of body fat in humans and other animals, as well as vegetable fat. They are also present in the blood to enable the bidirectional transference of adipose fat and blood glucose from the liver, and are a major component of human skin oils (Wikipedia). De novo biosynthesis of triglycerides is also known as the phosphatidic acid pathway, and it is mainly associated with the liver and adipose tissue. All membrane-localized enzymes are coloured dark green in the image. First, dihydroxyacetone phosphate (or glycerone phosphate) from glycolysis is used by the cytosolic enzyme glycerol-3-phosphate dehydrogenase [NAD(+)] to synthesize sn-glycerol 3-phosphate. Second, the mitochondrial outer membrane enzyme glycerol-3-phosphate acyltransferase esterifies an acyl-group to the sn-1 position of sn-glycerol 3-phosphate to form 1-acyl-sn-glycerol 3-phosphate (lysophosphatidic acid or LPA). The next three steps are localized to the endoplasmic reticulum membrane. The enzyme 1-acyl-sn-glycerol-3-phosphate acyltransferase converts LPA into phosphatidic acid (1,2-diacyl-sn-glycerol 3-phosphate) by esterifying an acyl-group to the sn-2 position of the glycerol backbone. Next, magnesium-dependent phosphatidate phosphatase catalyzes the conversion of phosphatidic acid into diacylglycerol. Last, the enzyme diacylglycerol O-acyltransferase synthesizes triacylglycerol from diacylglycerol and a fatty acyl-CoA.

References:
PMID 8944226, PMID 3027100, PMID 3755721, PMID 3015943, PMID 11792863, PMID 11138012, PMID 16141072

Pathway: De Novo Triacylglycerol Biosynthesis TG(18:3(9Z,12Z,15Z)/20:0/22:4(7Z,10Z,13Z,16Z)) (SMP0067121, PW068131)